Polyketide sugar unit biosynthesis in Acinetobacter baumannii (strain SDF)
Subsystem of Path2Models BMID000000140661, a genome-scale metabolic model of Acinetobacter baumannii (strain SDF). It holds 2 reactions.
The model assigns no subsystems; reactions are grouped by the KEGG pathway of their KEGG reaction, so a group may be only a fragment of its pathway. Arrows are two-way because the pipeline did not curate directions.

- H2O + dTDP-4-dehydro-6-deoxy-alpha-D-glucose <-> dTDP-alpha-D-glucose in the intracellular. dTDPglucose 4,6-hydro-lyase (EC 4.2.1.46), no gene assigned.
- H(+) + diphosphate(3-) + dTDP-alpha-D-glucose <-> H(+) + dTTP(3-) + alpha-D-glucose 1-phosphate(2-) in the intracellular. dTTP:alpha-D-glucose-1-phosphate thymidylyltransferase (EC 2.7.7.24, 2.7.7.33), no gene assigned.